Glycerophospholipid metabolism in Calothrix sp. PCC 7507
Subsystem of Path2Models BMID000000142188, a genome-scale metabolic model of Calothrix sp. PCC 7507. It holds 11 reactions and 10 genes.
The model assigns no subsystems; reactions are grouped by the KEGG pathway of their KEGG reaction, so a group may be only a fragment of its pathway. Arrows are two-way because the pipeline did not curate directions.

1. sn-Glycero-3-phosphoethanolamine glycerophosphohydrolase, EC 3.1.4.2, 3.1.4.46
   H2O + sn-glycero-3-phosphoethanolamine zwitterion <=> H(+) + ethanolamine + sn-glycerol 3-phosphate(2-)  (intracellular)
   Genes: Cal7507_0646 or Cal7507_2519

2. acyl-CoA:sn-glycerol-3-phosphate 1-O-acyltransferase, EC 2.3.1.15
   CoA + 1-acyl-sn-glycerol 3-phosphate <=> acyl-CoA + sn-glycerol 3-phosphate(2-)  (intracellular)
   Genes: Cal7507_3259 or Cal7507_5684

3. acyl-CoA:1-acyl-sn-glycerol-3-phosphate 2-O-acyltransferase, EC 2.3.1.51
   a 1,2-diacylglycerol-3-phosphate + CoA <=> 1-acyl-sn-glycerol 3-phosphate + acyl-CoA  (intracellular)
   Genes: Cal7507_3262

4. sn-Glycerol-3-phosphate:NAD+ 2-oxidoreductase, EC 1.1.1.261, 1.1.1.8, 1.1.1.94
   H(+) + NADH(2-) + glycerone phosphate <=> sn-glycerol 3-phosphate(2-) + NAD(+)  (intracellular)
   Genes: Cal7507_3119

5. sn-Glycerol-3-phosphate:NADP+ 2-oxidoreductase, EC 1.1.1.261, 1.1.1.94
   H(+) + NADPH + glycerone phosphate <=> NADP(+) + sn-glycerol 3-phosphate(2-)  (intracellular)
   Genes: Cal7507_3119

6. sn-Glycero-3-phosphocholine glycerophosphohydrolase, EC 3.1.4.2, 3.1.4.46
   H2O + L-alpha-glycerophosphocholine <=> H(+) + sn-glycerol 3-phosphate(2-) + choline  (intracellular)
   Genes: Cal7507_0646 or Cal7507_2519

7. CDP-diacylglycerol:sn-glycerol-3-phosphate 3-phosphatidyltransferase, EC 2.7.8.5
   H(+) + CMP + 3-(3-sn-phosphatidyl)-sn-glycerol 1-phosphate <=> a CDP-diacylglycerol + sn-glycerol 3-phosphate(2-)  (intracellular)
   Genes: Cal7507_1058 or Cal7507_2079

8. CTP:phosphatidate cytidyltransferase, EC 2.7.7.41
   H(+) + diphosphate(3-) + a CDP-diacylglycerol <=> H(+) + a 1,2-diacylglycerol-3-phosphate + CTP(3-)  (intracellular)
   Genes: Cal7507_0832

9. ATP:1,2-diacylglycerol 3-phosphotransferase, EC 2.7.1.107
   H(+) + a 1,2-diacylglycerol-3-phosphate + ADP <=> ATP + 1,2-diacyl-sn-glycerol  (intracellular)
   Genes: Cal7507_5928

10. 1,2-diacyl-sn-glycerol 3-phosphate phosphohydrolase, EC 3.1.3.4, 3.1.3.81
   1,2-diacyl-sn-glycerol + phosphate <=> a 1,2-diacylglycerol-3-phosphate + H2O  (intracellular)
   Genes: Cal7507_5928

11. CTP:1,2-diacyl-sn-glycerol 3-phosphotransferase, EC 2.7.1.174
   H(+) + a 1,2-diacylglycerol-3-phosphate + CDP <=> 1,2-diacyl-sn-glycerol + CTP(3-)  (intracellular)
   Genes: Cal7507_5928